One subsystem of Model Exported from COBRA Toolbox (hongzhonglu/yeast_GEM_multi_omics_analysis), a genome-scale metabolic model of Saccharomyces cerevisiae S288C: 33 reactions and 7 genes.

1. reduced glutathione via ABC system
   ATP + glutathione + H2O -> ADP + glutathione + H+ + phosphate  (cytoplasm)
   Genes: YCF1

2. glutathione transport
   glutathione (s_0750) <-> glutathione (s_0753)  (cytoplasm)
   Genes: YCF1 or BPT1

3. glycogen vacuolar 'transport' via autophagy
   glycogen (s_0773) -> glycogen (s_0774)  (cytoplasm)

4. L-cystine transport
   H+ (s_0802) + L-cystine (s_0985) -> H+ (s_0794) + L-cystine (s_0984)  (cytoplasm)
   Genes: ERS1

5. glucose transport, vacuolar
   D-glucose (s_0563) <-> D-glucose (s_0566)  (cytoplasm)
   Genes: VVS1

6. H+ diffusion
   H+ (s_0794) <-> H+ (s_0802)  (cytoplasm)

7. trehalose vacuolar transport
   trehalose (s_1520) <-> trehalose (s_1522)  (cytoplasm)

8. water diffusion
   H2O (s_0803) <-> H2O (s_0810)  (cytoplasm)

9. Probable vacuolar amino acid transporter YPQ3 (PQ-loop repeat-containing protein 3) (Protein RTC2) (Restriction of telomere capping protein 2)
   L-arginine (s_0968) <-> L-arginine (s_0965)  (cytoplasm)
   Genes: RTC2 or YPQ2
   Note: added after new annotation (PR #142)

10. Probable vacuolar amino acid transporter YPQ3 (PQ-loop repeat-containing protein 3) (Protein RTC2) (Restriction of telomere capping protein 2)
   L-histidine (s_1009) <-> L-histidine (s_1006)  (cytoplasm)
   Genes: RTC2 or YPQ2
   Note: added after new annotation (PR #142)

11. Probable vacuolar amino acid transporter YPQ3 (PQ-loop repeat-containing protein 3) (Protein RTC2) (Restriction of telomere capping protein 2)
   L-lysine (s_1028) <-> L-lysine (s_1025)  (cytoplasm)
   Genes: RTC2 or YPQ2
   Note: added after new annotation (PR #142)

12. Probable metabolite transport protein YBR241C
   D-fructose (s_0553) <-> D-fructose (s_3779)  (cytoplasm)
   Genes: VVS1
   Note: added after new annotation (PR #142)

13. Probable metabolite transport protein YBR241C
   D-galactose (s_0558) <-> D-galactose (s_3780)  (cytoplasm)
   Genes: VVS1
   Note: added after new annotation (PR #142)

14. Calcium-transporting ATPase 2 (EC 3.6.3.8) (Vacuolar Ca(2+)-ATPase)
   H2O + Ca(2+) + ATP -> H+ + phosphate + Ca(2+) + ADP  (cytoplasm)
   Genes: PMC1
   Note: added after new annotation (PR #142)

15. L-alanyl-L-glutamate transport in via proton symport
   H+ (s_0794) + Ala-Glu (s_4038) <-> H+ (s_0802) + Ala-Glu (s_4039)  (cytoplasm)

16. Ala-Thr transport via proton symport
   H+ (s_0794) + Ala-Thr (s_4041) <-> H+ (s_0802) + Ala-Thr (s_4042)  (cytoplasm)
   Note: added after the Biolog update (PR #149); Ala-Thr_N Source

17. Gly-Met transport via proton symport
   H+ (s_0794) + Gly-Met (s_4086) <-> H+ (s_0802) + Gly-Met (s_4087)  (cytoplasm)

18. Gly-Gln transport via proton symport
   H+ (s_0794) + Gly-Gln (s_4057) <-> H+ (s_0802) + Gly-Gln (s_4058)  (cytoplasm)

19. Ala-Gln transport via proton symport
   H+ (s_0794) + Ala-Gln (s_4035) <-> H+ (s_0802) + Ala-Gln (s_4036)  (cytoplasm)

20. Ala-His transport via proton symport
   H+ (s_0794) + Ala-His (s_4051) <-> H+ (s_0802) + Ala-His (s_4052)  (cytoplasm)

21. ala-L-asp-L transport via proton symport
   H+ (s_0794) + Ala-Asp (s_4120) <-> H+ (s_0802) + Ala-Asp (s_4121)  (cytoplasm)

22. Gly-Glu transport via proton symport (cytosol to vacuole)
   H+ (s_0794) + Gly-Glu (s_4060) <-> H+ (s_0802) + Gly-Glu (s_4061)  (cytoplasm)
   Note: added after the Biolog update (PR #149); Gly-Glu_N Source

23. L-methionine transport, vacuoluar
   L-methionine (s_1029) <-> L-methionine (s_3758)  (cytoplasm)
   Note: added after the Biolog update (PR #149); L-methionine_N Source

24. L-threonine transport, vacuoluar
   L-threonine (s_1045) <-> L-threonine (s_4043)  (cytoplasm)
   Note: added after the Biolog update (PR #149); L-threonine_N Source

25. Met-Ala transport via proton symport (cytosol to vacuole)
   H+ (s_0794) + Met-Ala (s_4144) <-> H+ (s_0802) + Met-Ala (s_3757)  (cytoplasm)
   Note: added after the Biolog update (PR #149); Met-Ala_N Source

26. Ala-Leu transport via proton symport (cytosol to vacuole)
   H+ (s_0794) + Ala-Leu (s_4169) <-> H+ (s_0802) + Ala-Leu (s_3840)  (cytoplasm)
   Note: added after the Biolog update (PR #149); Ala-Leu_N Source

27. L-alanylglycine transport via proton antiport
   H+ (s_0794) + Ala-Gly (s_4171) <-> H+ (s_0802) + Ala-Gly (s_3838)  (cytoplasm)

28. Gly-Asn transport via proton symport
   H+ (s_0794) + Gly-Asn (s_4054) <-> H+ (s_0802) + Gly-Asn (s_4055)  (cytoplasm)
   Note: added after the Biolog update (PR #149); Gly-Asn_N Source

29. L-alanine transport in via proton symport
   H+ (s_0794) + L-alanine (s_0955) <-> H+ (s_0802) + L-alanine (s_3759)  (cytoplasm)

30. Glycine transport (vacuole)
   H+ (s_0794) + L-glycine (s_1003) <-> H+ (s_0802) + L-glycine (s_3839)  (cytoplasm)

31. ATP transport
   ATP (s_0434) + ADP (s_3883) <-> ADP (s_0394) + ATP (s_3881)  (cytoplasm)

32. D-mannose 6-phosphate transport
   D-mannose 6-phosphate (s_0574) <-> D-mannose 6-phosphate (s_3898)  (cytoplasm)

33. polyphosphate transport, v-c
   H+ (s_0802) + polyphosphate (s_4290) <-> H+ (s_0794) + polyphosphate (s_4018)  (cytoplasm)
   Note: Volatile esters and polyphosphate curation (PR #337)

Genes: YCF1, BPT1, ERS1, VVS1, RTC2, YPQ2, PMC1

Subsystem: Transport [c, v]